filtered-Reactions.tbl (DriesClose/Validation-PaRMMoSaHN): ethanol degradation II
Organism: an organism or community that the file does not name
41 reactions and 6 genes.

- H2O + NADP + 2,5-Dioxopentanoate <=> 2 H+ + 2-Oxoglutarate + NADPH in the cytosol. 2,5-dioxopentanoate:NADP+ 5-oxidoreductase (EC 1.2.1.3, 1.1.1.70), encoded by BCPNCO_19415.
- NAD + Ethanol <=> H+ + NADH + Acetaldehyde in the cytosol. Ethanol:NAD+ oxidoreductase (EC 1.1.1.1), encoded by BCPNCO_19285 or BCPNCO_19935.
- H2O + NAD + Acetaldehyde => 2 H+ + NADH + Acetate in the cytosol. Acetaldehyde:NAD+ oxidoreductase (EC 1.2.1.3, 1.1.1.70), encoded by BCPNCO_19415.
- H2O + NADP + Acetaldehyde => 2 H+ + NADPH + Acetate in the cytosol. aldehyde dehydrogenase, putative / antiquitin, putative (EC 1.2.1.3, 1.1.1.70), encoded by BCPNCO_19415.
- 2 H+ + NADH + beta-Alanine <=> H2O + NAD + 3-Aminopropanal in the cytosol. 3-aminopropanal:NAD+ oxidoreductase (EC 1.2.1.3, 1.1.1.70), encoded by BCPNCO_19415.
- NAD + Glycerol <=> H+ + NADH + D-Glyceraldehyde in the cytosol. Glycerol:NAD+ oxidoreductase (EC 1.1.1.1), encoded by BCPNCO_16855 or BCPNCO_16860 or BCPNCO_17335 or BCPNCO_19285 or BCPNCO_19935.
- H2O + NAD + D-Glyceraldehyde => 2 H+ + NADH + Glycerate in the cytosol. D-Glyceraldehyde:NAD+ oxidoreductase (EC 1.2.1.3, 1.1.1.70), encoded by BCPNCO_19415.
- H2O + NADP + 4-Aminobutanal => 2 H+ + NADPH + GABA in the cytosol. 4-Aminobutyraldehyde:NAD+ oxidoreductase (EC 1.2.1.3, 1.1.1.70), encoded by BCPNCO_19415.
- NAD + Retinol <=> H+ + NADH + Retinal in the cytosol. Retinol:NAD+ oxidoreductase (EC 1.1.1.1), encoded by BCPNCO_19285 or BCPNCO_19935.
- H+ + NADH + Propanal <=> NAD + Optal in the cytosol. Propane-1,3-diol:NAD+ 1-oxidoreductase (EC 1.1.1.1), encoded by BCPNCO_19285 or BCPNCO_19415 or BCPNCO_19935.
- H2O + NAD + 4-Aminobutanal => 2 H+ + NADH + GABA in the cytosol. 4-aminobutanal:NAD+ 1-oxidoreductase (EC 1.2.1.3, 1.1.1.70), encoded by BCPNCO_19415.
- NAD + 2-phenylethanol <=> H+ + NADH + alpha-Tolualdehyde in the cytosol. Phenylethylalcohol:NAD+ oxidoreductase (EC 1.1.1.1), encoded by BCPNCO_19285 or BCPNCO_19935.
- H2O + NAD + Indoleacetaldehyde <=> 2 H+ + NADH + Indoleacetate in the cytosol. Indole-3-acetaldehyde:NAD+ oxidoreductase (EC 1.2.1.3, 1.1.1.70), encoded by BCPNCO_19415.
- H2O + NAD + 2-Propyn-1-al <=> 2 H+ + NADH + Propynoate in the cytosol. 2-Propyn-1-al:NAD+ oxidoreductase (EC 1.2.1.3, 1.1.1.70), encoded by BCPNCO_19415.
- 2 H2O + NAD + Glucurone => 3 H+ + NADH + D-Glucarate in the cytosol. D-Glucuronolactone:NAD+ oxidoreductase (EC 1.2.1.3, 1.1.1.70), encoded by BCPNCO_19415.
- H2O + NAD + 4-Trimethylammoniobutanal <=> 2 H+ + NADH + gamma-butyrobetaine in the cytosol. 4-Trimethylammoniobutanal:NAD+ 1-oxidoreductase (EC 1.2.1.3, 1.1.1.70), encoded by BCPNCO_19415.
- H2O + NAD + Protocatechuatealdehyde <=> 2 H+ + NADH + Homoprotocatechuate in the cytosol. 3,4-Dihydroxyphenylacetaldehyde:NAD+ oxidoreductase (EC 1.2.1.3, 1.1.1.70), encoded by BCPNCO_19415.
- H2O + NAD + 3-Oxo-2-methylpropanoate <=> 2 H+ + NADH + Methylmalonate in the cytosol. (S)-Methylmalonate semialdehyde:NAD+ oxidoreductase (EC 1.2.1.3, 1.1.1.70), encoded by BCPNCO_19415.
- H2O + NAD + Imidazole acetaldehyde <=> 2 H+ + NADH + 4-Imidazoleacetate in the cytosol. Imidazole acetaldehyde:NAD+ oxidoreductase (EC 1.2.1.3, 1.1.1.70), encoded by BCPNCO_19415.
- NAD + Tyrosol <=> H+ + NADH + 4-Hydroxyphenylacetaldehyde in the cytosol. 4-Hydroxyphenylethanol:NAD+ oxidoreductase (EC 1.1.1.1), encoded by BCPNCO_19285 or BCPNCO_19935.
- NAD + 5beta-Cholestane-3alpha,7alpha,26-triol <=> H+ + NADH + 3alpha,7alpha-Dihydroxy-5beta-cholestan-26-al in the cytosol. rxn03282 (EC 1.1.1.1), encoded by BCPNCO_19285 or BCPNCO_19935.
- H2O + NAD + 3alpha,7alpha-Dihydroxy-5beta-cholestan-26-al <=> 2 H+ + NADH + 3alpha,7alpha-Dihydroxy-5beta-cholestanate in the cytosol. 3alpha,7alpha-Dihydroxy-5beta-cholestan-26-al:NAD+ oxidoreductase (EC 1.2.1.3, 1.1.1.70), encoded by BCPNCO_19415.
- NAD + 3,4-Dihydroxyphenylethyleneglycol <=> H+ + NADH + 3,4-Dihydroxymandelaldehyde in the cytosol. 3,4-Dihydroxyphenylethyleneglycol:NAD+ oxidoreductase (EC 1.1.1.1), encoded by BCPNCO_19285 or BCPNCO_19935.
- H2O + NAD + 3,4-Dihydroxymandelaldehyde <=> 2 H+ + NADH + Dihydroxymandelic acid in the cytosol. 3,4-Dihydroxymandelaldehyde:NAD+ oxidoreductase (EC 1.2.1.3, 1.1.1.70), encoded by BCPNCO_19415.
- H2O + NAD + 3-Methoxy-4-hydroxyphenylglycolaldehyde <=> 2 H+ + NADH + Vanillylmandelic acid in the cytosol. 3-Methoxy-4-hydroxyphenylglycolaldehyde:NAD+ oxidoreductase (EC 1.2.1.3, 1.1.1.70), encoded by BCPNCO_19415.
- H2O + NAD + 5-Hydroxyindoleacetaldehyde <=> 2 H+ + NADH + 5-Hydroxyindoleacetate in the cytosol. 5-Hydroxyindoleacetaldehyde:NAD+ oxidoreductase (EC 1.2.1.3, 1.1.1.70), encoded by BCPNCO_19415.
- H2O + NAD + N4-Acetylaminobutanal <=> 2 H+ + NADH + 4-Acetamidobutanoate in the cytosol. N4-Acetylaminobutanal:NAD+ oxidoreductase (EC 1.2.1.3, 1.1.1.70), encoded by BCPNCO_19415.
- H2O + NAD + 2-Chloroethanal <=> 2 H+ + NADH + Chloroacetic acid in the cytosol. Chloroacetaldehyde:NAD+ oxidoreductase (EC 1.2.1.3, 1.1.1.70), encoded by BCPNCO_19415.
- NAD + Isoamyl alcohol <=> H+ + NADH + 3-Methylbutanal in the cytosol. 3-Methylbutanol:NAD(P) oxidoreductase (EC 1.1.1.1), encoded by BCPNCO_19285 or BCPNCO_19935.
- H2O + NAD + Perillaldehyde <=> 2 H+ + NADH + Perillic acid in the cytosol. Aldehyde:NAD+ oxidoreductase (EC 1.2.1.3, 1.1.1.70), encoded by BCPNCO_19415.
- NAD + 1-Naphthalenemethanol <=> H+ + NADH + 1-Naphthaldehyde in the cytosol. 1-hydroxymethylnaphthalene:NAD+ oxidoreductase (EC 1.1.1.1), encoded by BCPNCO_19285 or BCPNCO_19935.
- NAD + (2-Naphthyl)methanol <=> H+ + NADH + 2-Naphthaldehyde in the cytosol. (2-naphthyl)methanol:NAD+ oxidoreductase (EC 1.1.1.1), encoded by BCPNCO_19285 or BCPNCO_19935.
- H+ + NADH + Chloral hydrate => H2O + NAD + Trichloroethanol in the cytosol. Trichloroethanol:NAD+ oxidoreductase (EC 1.1.1.1), encoded by BCPNCO_19285 or BCPNCO_19935.
- H2O + NAD + octanal <=> 2 H+ + NADH + octanoate in the cytosol. 1-octanal dehydrogenase (NAD+) (EC 1.2.1.3, 1.1.1.70), encoded by BCPNCO_19415.
- H+ + NADH + Aldophosphamide <=> NAD + Alcophosphamide in the cytosol. alcophosphamide:NAD+ oxidoreductase (EC 1.1.1.1), encoded by BCPNCO_19285 or BCPNCO_19935.
- NAD + 2-Phenyl-1,3-propanediol monocarbamate <=> H+ + NADH + 3-Carbamoyl-2-phenylpropionaldehyde in the cytosol. 2-phenyl-1,3-propanediol monocarbamate:NAD+ oxidoreductase (EC 1.1.1.1), encoded by BCPNCO_19285 or BCPNCO_19935.
- NAD + 4-Hydroxy-5-phenyltetrahydro-1,3-oxazin-2-one <=> H+ + NADH + 5-Phenyl-1,3-oxazinane-2,4-dione in the cytosol. 4-hydroxy-5-phenyltetrahydro-1,3-oxazin-2-one:NAD+ oxidoreductase (EC 1.1.1.1), encoded by BCPNCO_19285 or BCPNCO_19935.
- NAD + trans-3-Chloro-2-propene-1-ol <=> H+ + NADH + 3-Chloroallyl aldehyde in the cytosol. trans-3-Chloro-2-propene-1-ol:NAD+ oxidoreductase (EC 1.1.1.1), encoded by BCPNCO_19285 or BCPNCO_19935.
- NAD + cis-3-Chloro-2-propene-1-ol <=> H+ + NADH + cis-3-Chloroallyl aldehyde in the cytosol. cis-3-Chloro-2-propene-1-ol:NAD+ oxidoreductase (EC 1.1.1.1), encoded by BCPNCO_19285 or BCPNCO_19935.
- H2O + NAD + 3-Butyn-1-al <=> 2 H+ + NADH + 3-Butynoate in the cytosol. 3-Butyn-1-al:NAD+ oxidoreductase (EC 1.2.1.3, 1.1.1.70), encoded by BCPNCO_19415.
- H2O + NAD + 2-Oxopropanal => 2 H+ + Pyruvate + NADH in the cytosol. ALDEHYDE DEHYDROGENASE (EC 1.2.1.3, 1.1.1.70), encoded by BCPNCO_19415.